Transport, ER membrane in Yarrowia lipolytica CLIB122
Subsystem of blankName (SysBioChalmers/Yarrowia_Multifactor), a genome-scale metabolic model of Yarrowia lipolytica CLIB122. It holds 108 reactions.

1. H2O transport, cytoplasm-ER membrane
   H2O [cytoplasm] => H2O [endoplasmic reticulum membrane]

2. H2O transport, cytoplasm-ER membrane (reversible)
   H2O [endoplasmic reticulum membrane] => H2O [cytoplasm]

3. CO2 transport, cytoplasm-ER membrane
   carbon dioxide [cytoplasm] => carbon dioxide [endoplasmic reticulum membrane]

4. CO2 transport, cytoplasm-ER membrane (reversible)
   carbon dioxide [endoplasmic reticulum membrane] => carbon dioxide [cytoplasm]

5. coenzyme A transport, cytoplasm-ER membrane
   coenzyme A [cytoplasm] => coenzyme A [endoplasmic reticulum membrane]

6. coenzyme A transport, cytoplasm-ER membrane (reversible)
   coenzyme A [endoplasmic reticulum membrane] => coenzyme A [cytoplasm]

7. NADPH transport, cytoplasm-ER membrane
   NADPH [cytoplasm] => NADPH [endoplasmic reticulum membrane]

8. NADPH transport, cytoplasm-ER membrane (reversible)
   NADPH [endoplasmic reticulum membrane] => NADPH [cytoplasm]

9. O2 transport, cytoplasm-ER membrane
   oxygen [cytoplasm] => oxygen [endoplasmic reticulum membrane]

10. O2 transport, cytoplasm-ER membrane (reversible)
   oxygen [endoplasmic reticulum membrane] => oxygen [cytoplasm]

11. NADH transport, cytoplasm-ER membrane
   NADH [cytoplasm] => NADH [endoplasmic reticulum membrane]

12. NADH transport, cytoplasm-ER membrane (reversible)
   NADH [endoplasmic reticulum membrane] => NADH [cytoplasm]

13. NAD transport, cytoplasm-ER membrane
   NAD [cytoplasm] => NAD [endoplasmic reticulum membrane]

14. NAD transport, cytoplasm-ER membrane (reversible)
   NAD [endoplasmic reticulum membrane] => NAD [cytoplasm]

15. diphosphate transport, cytoplasm-ER membrane
   diphosphate [cytoplasm] => diphosphate [endoplasmic reticulum membrane]

16. diphosphate transport, cytoplasm-ER membrane (reversible)
   diphosphate [endoplasmic reticulum membrane] => diphosphate [cytoplasm]

17. phosphate transport, cytoplasm-ER membrane
   phosphate [cytoplasm] => phosphate [endoplasmic reticulum membrane]

18. phosphate transport, cytoplasm-ER membrane (reversible)
   phosphate [endoplasmic reticulum membrane] => phosphate [cytoplasm]

19. CMP transport, cytoplasm-ER membrane
   CMP [cytoplasm] => CMP [endoplasmic reticulum membrane]

20. CMP transport, cytoplasm-ER membrane (reversible)
   CMP [endoplasmic reticulum membrane] => CMP [cytoplasm]

21. ATP transport, cytoplasm-ER membrane
   ATP [cytoplasm] => ATP [endoplasmic reticulum membrane]

22. ATP transport, cytoplasm-ER membrane (reversible)
   ATP [endoplasmic reticulum membrane] => ATP [cytoplasm]

23. AMP transport, cytoplasm-ER membrane
   AMP [cytoplasm] => AMP [endoplasmic reticulum membrane]

24. AMP transport, cytoplasm-ER membrane (reversible)
   AMP [endoplasmic reticulum membrane] => AMP [cytoplasm]

25. laurate transport, cytoplasm-ER membrane
   laurate [cytoplasm] => laurate [endoplasmic reticulum membrane]

26. laurate transport, cytoplasm-ER membrane (reversible)
   laurate [endoplasmic reticulum membrane] => laurate [cytoplasm]

27. myristate transport, cytoplasm-ER membrane
   myristate [cytoplasm] => myristate [endoplasmic reticulum membrane]

28. myristate transport, cytoplasm-ER membrane (reversible)
   myristate [endoplasmic reticulum membrane] => myristate [cytoplasm]

29. palmitate transport, cytoplasm-ER membrane
   palmitate [cytoplasm] => palmitate [endoplasmic reticulum membrane]

30. palmitate transport, cytoplasm-ER membrane (reversible)
   palmitate [endoplasmic reticulum membrane] => palmitate [cytoplasm]

31. palmitoleate transport, cytoplasm-ER membrane
   palmitoleate [cytoplasm] => palmitoleate [endoplasmic reticulum membrane]

32. palmitoleate transport, cytoplasm-ER membrane (reversible)
   palmitoleate [endoplasmic reticulum membrane] => palmitoleate [cytoplasm]

33. stearate transport, cytoplasm-ER membrane
   stearate [cytoplasm] => stearate [endoplasmic reticulum membrane]

34. stearate transport, cytoplasm-ER membrane (reversible)
   stearate [endoplasmic reticulum membrane] => stearate [cytoplasm]

35. oleate transport, cytoplasm-ER membrane
   oleate [cytoplasm] => oleate [endoplasmic reticulum membrane]

36. oleate transport, cytoplasm-ER membrane (reversible)
   oleate [endoplasmic reticulum membrane] => oleate [cytoplasm]

37. malonyl-CoA transport, cytoplasm-ER membrane
   malonyl-CoA [cytoplasm] => malonyl-CoA [endoplasmic reticulum membrane]

38. malonyl-CoA transport, cytoplasm-ER membrane (reversible)
   malonyl-CoA [endoplasmic reticulum membrane] => malonyl-CoA [cytoplasm]

39. lauroyl-CoA transport, cytoplasm-ER membrane
   lauroyl-CoA [cytoplasm] => lauroyl-CoA [endoplasmic reticulum membrane]

40. lauroyl-CoA transport, cytoplasm-ER membrane (reversible)
   lauroyl-CoA [endoplasmic reticulum membrane] => lauroyl-CoA [cytoplasm]

41. myristoyl-CoA transport, cytoplasm-ER membrane
   myristoyl-CoA [cytoplasm] => myristoyl-CoA [endoplasmic reticulum membrane]

42. myristoyl-CoA transport, cytoplasm-ER membrane (reversible)
   myristoyl-CoA [endoplasmic reticulum membrane] => myristoyl-CoA [cytoplasm]

43. palmitoyl-CoA transport, cytoplasm-ER membrane
   palmitoyl-CoA [cytoplasm] => palmitoyl-CoA [endoplasmic reticulum membrane]

44. palmitoyl-CoA transport, cytoplasm-ER membrane (reversible)
   palmitoyl-CoA [endoplasmic reticulum membrane] => palmitoyl-CoA [cytoplasm]

45. palmitoleoyl-CoA transport, cytoplasm-ER membrane
   palmitoleoyl-CoA [cytoplasm] => palmitoleoyl-CoA [endoplasmic reticulum membrane]

46. palmitoleoyl-CoA transport, cytoplasm-ER membrane (reversible)
   palmitoleoyl-CoA [endoplasmic reticulum membrane] => palmitoleoyl-CoA [cytoplasm]

47. stearoyl-CoA transport, cytoplasm-ER membrane
   stearoyl-CoA [cytoplasm] => stearoyl-CoA [endoplasmic reticulum membrane]

48. stearoyl-CoA transport, cytoplasm-ER membrane (reversible)
   stearoyl-CoA [endoplasmic reticulum membrane] => stearoyl-CoA [cytoplasm]

49. oleoyl-CoA transport, cytoplasm-ER membrane
   oleoyl-CoA [cytoplasm] => oleoyl-CoA [endoplasmic reticulum membrane]

50. oleoyl-CoA transport, cytoplasm-ER membrane (reversible)
   oleoyl-CoA [endoplasmic reticulum membrane] => oleoyl-CoA [cytoplasm]

51. icosanoyl-CoA transport, cytoplasm-ER membrane
   icosanoyl-CoA [cytoplasm] => icosanoyl-CoA [endoplasmic reticulum membrane]

52. icosanoyl-CoA transport, cytoplasm-ER membrane (reversible)
   icosanoyl-CoA [endoplasmic reticulum membrane] => icosanoyl-CoA [cytoplasm]

53. docosanoyl-CoA transport, cytoplasm-ER membrane
   docosanoyl-CoA [cytoplasm] => docosanoyl-CoA [endoplasmic reticulum membrane]

54. docosanoyl-CoA transport, cytoplasm-ER membrane (reversible)
   docosanoyl-CoA [endoplasmic reticulum membrane] => docosanoyl-CoA [cytoplasm]

55. tetracosanoyl-CoA transport, cytoplasm-ER membrane
   tetracosanoyl-CoA [cytoplasm] => tetracosanoyl-CoA [endoplasmic reticulum membrane]

56. tetracosanoyl-CoA transport, cytoplasm-ER membrane (reversible)
   tetracosanoyl-CoA [endoplasmic reticulum membrane] => tetracosanoyl-CoA [cytoplasm]

57. hexacosanoyl-CoA transport, cytoplasm-ER membrane
   hexacosanoyl-CoA [cytoplasm] => hexacosanoyl-CoA [endoplasmic reticulum membrane]

58. hexacosanoyl-CoA transport, cytoplasm-ER membrane (reversible)
   hexacosanoyl-CoA [endoplasmic reticulum membrane] => hexacosanoyl-CoA [cytoplasm]

59. H+ transport, cytoplasm-ER membrane
   H+_p+1 [cytoplasm] => H+_p+1 [endoplasmic reticulum membrane]

60. H+ transport, cytoplasm-ER membrane (reversible)
   H+_p+1 [endoplasmic reticulum membrane] => H+_p+1 [cytoplasm]

61. NADP(+) transport, cytoplasm-ER membrane
   NADP(+) [cytoplasm] => NADP(+) [endoplasmic reticulum membrane]

62. NADP(+) transport, cytoplasm-ER membrane (reversible)
   NADP(+) [endoplasmic reticulum membrane] => NADP(+) [cytoplasm]

63. glycerol 3-phosphate transport, cytoplasm-ER membrane
   glycerol 3-phosphate [cytoplasm] => glycerol 3-phosphate [endoplasmic reticulum membrane]

64. glycerol 3-phosphate transport, cytoplasm-ER membrane (reversible)
   glycerol 3-phosphate [endoplasmic reticulum membrane] => glycerol 3-phosphate [cytoplasm]

65. dihydroxyacetone phosphate transport, cytoplasm-ER membrane
   dihydroxyacetone phosphate [cytoplasm] => dihydroxyacetone phosphate [endoplasmic reticulum membrane]

66. dihydroxyacetone phosphate transport, cytoplasm-ER membrane (reversible)
   dihydroxyacetone phosphate [endoplasmic reticulum membrane] => dihydroxyacetone phosphate [cytoplasm]

67. CTP transport, cytoplasm-ER membrane
   CTP [cytoplasm] => CTP [endoplasmic reticulum membrane]

68. CTP transport, cytoplasm-ER membrane (reversible)
   CTP [endoplasmic reticulum membrane] => CTP [cytoplasm]

69. CDP transport, cytoplasm-ER membrane
   CDP [cytoplasm] => CDP [endoplasmic reticulum membrane]

70. CDP transport, cytoplasm-ER membrane (reversible)
   CDP [endoplasmic reticulum membrane] => CDP [cytoplasm]

71. CDP-ethanolamine transport, cytoplasm-ER membrane
   CDP-ethanolamine [cytoplasm] => CDP-ethanolamine [endoplasmic reticulum membrane]

72. CDP-ethanolamine transport, cytoplasm-ER membrane (reversible)
   CDP-ethanolamine [endoplasmic reticulum membrane] => CDP-ethanolamine [cytoplasm]

73. CDP-choline transport, cytoplasm-ER membrane
   CDP-choline [cytoplasm] => CDP-choline [endoplasmic reticulum membrane]

74. CDP-choline transport, cytoplasm-ER membrane (reversible)
   CDP-choline [endoplasmic reticulum membrane] => CDP-choline [cytoplasm]

75. L-serine transport, cytoplasm-ER membrane
   L-serine [cytoplasm] => L-serine [endoplasmic reticulum membrane]

76. L-serine transport, cytoplasm-ER membrane (reversible)
   L-serine [endoplasmic reticulum membrane] => L-serine [cytoplasm]

77. myo-inositol transport, cytoplasm-ER membrane
   myo-inositol [cytoplasm] => myo-inositol [endoplasmic reticulum membrane]

78. myo-inositol transport, cytoplasm-ER membrane (reversible)
   myo-inositol [endoplasmic reticulum membrane] => myo-inositol [cytoplasm]

79. S-adenosyl-L-methionine transport, cytoplasm-ER membrane
   S-adenosyl-L-methionine [cytoplasm] => S-adenosyl-L-methionine [endoplasmic reticulum membrane]

80. S-adenosyl-L-methionine transport, cytoplasm-ER membrane (reversible)
   S-adenosyl-L-methionine [endoplasmic reticulum membrane] => S-adenosyl-L-methionine [cytoplasm]

81. S-adenosyl-L-homocysteine transport, cytoplasm-ER membrane
   S-adenosyl-L-homocysteine [cytoplasm] => S-adenosyl-L-homocysteine [endoplasmic reticulum membrane]

82. S-adenosyl-L-homocysteine transport, cytoplasm-ER membrane (reversible)
   S-adenosyl-L-homocysteine [endoplasmic reticulum membrane] => S-adenosyl-L-homocysteine [cytoplasm]

83. episterol transport, cytoplasm-ER membrane
   episterol [cytoplasm] => episterol [endoplasmic reticulum membrane]

84. episterol transport, cytoplasm-ER membrane (reversible)
   episterol [endoplasmic reticulum membrane] => episterol [cytoplasm]

85. fecosterol transport, cytoplasm-ER membrane
   fecosterol [cytoplasm] => fecosterol [endoplasmic reticulum membrane]

86. fecosterol transport, cytoplasm-ER membrane (reversible)
   fecosterol [endoplasmic reticulum membrane] => fecosterol [cytoplasm]

87. lanosterol transport, cytoplasm-ER membrane
   lanosterol [cytoplasm] => lanosterol [endoplasmic reticulum membrane]

88. lanosterol transport, cytoplasm-ER membrane (reversible)
   lanosterol [endoplasmic reticulum membrane] => lanosterol [cytoplasm]

89. ergosterol transport, cytoplasm-ER membrane
   ergosterol [cytoplasm] => ergosterol [endoplasmic reticulum membrane]

90. ergosterol transport, cytoplasm-ER membrane (reversible)
   ergosterol [endoplasmic reticulum membrane] => ergosterol [cytoplasm]

91. zymosterol transport, cytoplasm-ER membrane
   zymosterol [cytoplasm] => zymosterol [endoplasmic reticulum membrane]

92. zymosterol transport, cytoplasm-ER membrane (reversible)
   zymosterol [endoplasmic reticulum membrane] => zymosterol [cytoplasm]

93. diglyceride transport, cytoplasm-ER membrane
   diglyceride [cytoplasm] => diglyceride [endoplasmic reticulum membrane]

94. diglyceride transport, cytoplasm-ER membrane (reversible)
   diglyceride [endoplasmic reticulum membrane] => diglyceride [cytoplasm]

95. 1-phosphatidyl-1D-myo-inositol transport, cytoplasm-ER membrane
   1-phosphatidyl-1D-myo-inositol [cytoplasm] => 1-phosphatidyl-1D-myo-inositol [endoplasmic reticulum membrane]

96. 1-phosphatidyl-1D-myo-inositol transport, cytoplasm-ER membrane (reversible)
   1-phosphatidyl-1D-myo-inositol [endoplasmic reticulum membrane] => 1-phosphatidyl-1D-myo-inositol [cytoplasm]

97. sn-glycero-3-phosphocholine transport, ER membrane-cytoplasm
   sn-glycero-3-phosphocholine [endoplasmic reticulum membrane] => sn-glycero-3-phosphocholine [cytoplasm]

98. sn-glycero-3-phosphocholine transport, ER membrane-cytoplasm (reversible)
   sn-glycero-3-phosphocholine [cytoplasm] => sn-glycero-3-phosphocholine [endoplasmic reticulum membrane]

99. phosphatidyl-L-serine transport, ER membrane-cytoplasm
   phosphatidyl-L-serine [endoplasmic reticulum membrane] => phosphatidyl-L-serine [cytoplasm]

100. phosphatidyl-L-serine transport, ER membrane-cytoplasm (reversible)
   phosphatidyl-L-serine [cytoplasm] => phosphatidyl-L-serine [endoplasmic reticulum membrane]

101. phosphatidylcholine transport, ER membrane-cytoplasm
   phosphatidylcholine [endoplasmic reticulum membrane] => phosphatidylcholine [cytoplasm]

102. phosphatidylcholine transport, ER membrane-cytoplasm (reversible)
   phosphatidylcholine [cytoplasm] => phosphatidylcholine [endoplasmic reticulum membrane]

103. phosphatidylethanolamine transport, ER membrane-cytoplasm
   phosphatidylethanolamine [endoplasmic reticulum membrane] => phosphatidylethanolamine [cytoplasm]

104. phosphatidylethanolamine transport, ER membrane-cytoplasm (reversible)
   phosphatidylethanolamine [cytoplasm] => phosphatidylethanolamine [endoplasmic reticulum membrane]

105. triglyceride transport, ER membrane-cytoplasm
   triglyceride [endoplasmic reticulum membrane] => triglyceride [cytoplasm]

106. triglyceride transport, ER membrane-cytoplasm (reversible)
   triglyceride [cytoplasm] => triglyceride [endoplasmic reticulum membrane]

107. linoleoyl-CoA transport, cytoplasm-ER membrane
   linoleoyl-CoA [cytoplasm] => linoleoyl-CoA [endoplasmic reticulum membrane]

108. linoleoyl-CoA transport, cytoplasm-ER membrane (reversible)
   linoleoyl-CoA [endoplasmic reticulum membrane] => linoleoyl-CoA [cytoplasm]